. (ModelSEED/MicrobiomeNotebooks): Fatty Acid Degradation
Organism: Odoribacter splanchnicus DSM 20712
10 reactions and 4 genes.
The model file names no subsystems; reactions are grouped by the subsystem or pathway that their identifiers have in BiGG, VMH, KEGG or MetaCyc, so a group may be only a fragment of its pathway.

reaction | equation | compartment | EC | gene rule | PMID
Octanoyl-CoA:oxygen 2-oxidoreductase | FAD + H+ + Octanoyl-CoA ⇌ FADH2 + (2E)-Octenoyl-CoA | cytosol | 1.3.3.6, 1.3.99.-, 1.3.99.13 | GBBCGM_10525 or GBBCGM_11100 or GBBCGM_16245 | -
(S)-3-Hydroxybutanoyl-CoA:NAD+ oxidoreductase | NAD + (S)-3-Hydroxybutyryl-CoA ⇌ NADH + H+ + Acetoacetyl-CoA | cytosol | 1.1.1.211, 1.1.1.35 | GBBCGM_16260 | -
Lauroyl-CoA:(acceptor) 2,3-oxidoreductase | FAD + H+ + Lauroyl-CoA ⇌ FADH2 + (2E)-Dodecenoyl-CoA | cytosol | 1.3.3.6, 1.3.99.-, 1.3.99.13 | GBBCGM_10525 or GBBCGM_11100 or GBBCGM_16245 | -
Decanoyl-CoA:(acceptor) 2,3-oxidoreductase | FAD + H+ + Decanoyl-CoA ⇌ FADH2 + (2E)-Decenoyl-CoA | cytosol | 1.3.3.6, 1.3.99.-, 1.3.99.13 | GBBCGM_10525 or GBBCGM_11100 or GBBCGM_16245 | -
Glutaryl-CoA:(acceptor) 2,3-oxidoreductase (decarboxylating) | FAD + H+ + Glutaryl-CoA → CO2 + Crotonyl-CoA + FADH2 | cytosol | 1.3.99.7 | GBBCGM_10525 or GBBCGM_11100 or GBBCGM_16245 | -
Butanoyl-CoA:oxygen 2-oxidoreductase | Crotonyl-CoA + FADH2 → FAD + H+ + Butyryl-CoA | cytosol | 1.3.3.6, 1.3.8.1, 1.3.99.- | GBBCGM_10525 or GBBCGM_11100 or GBBCGM_16245 | -
Tetradecanoyl-CoA:(acceptor) 2,3-oxidoreductase | FAD + H+ + Myristoyl-CoA ⇌ FADH2 + (2E)-Tetradecenoyl-CoA | cytosol | 1.3.3.6, 1.3.99.-, 1.3.99.13 | GBBCGM_10525 or GBBCGM_11100 or GBBCGM_16245 | -
Palmitoyl-CoA:oxygen 2-oxidoreductase | FAD + H+ + Palmitoyl-CoA ⇌ FADH2 + (2E)-Hexadecenoyl-CoA | cytosol | 1.3.3.6, 1.3.8.9, 1.3.99.- | GBBCGM_10525 or GBBCGM_11100 or GBBCGM_16245 | -
Hexanoyl-CoA:(acceptor) 2,3-oxidoreductase | FAD + H+ + Hexanoyl-CoA ⇌ FADH2 + (2E)-Hexenoyl-CoA | cytosol | 1.3.3.6, 1.3.8.1, 1.3.99.- | GBBCGM_10525 or GBBCGM_11100 or GBBCGM_16245 | -
(S)-3-Hydroxybutanoyl-CoA hydro-lyase | (S)-3-Hydroxybutyryl-CoA → H2O + Crotonyl-CoA | cytosol | 4.2.1.-, 4.2.1.17, 4.2.1.55 | GBBCGM_16260 | -

Genes: GBBCGM_10525, GBBCGM_11100, GBBCGM_16245, GBBCGM_16260